One subsystem of AGORA2 Salmonella enterica subsp enterica serovar Stanley str 06 0538, a genome-scale metabolic model of Salmonella enterica subsp enterica serovar Stanley str 06 0538, version 2.01: 12 reactions and 21 genes.

reaction | equation | compartment | EC | gene rule | PMID
Alanine Racemase | L-alanine ⇌ D-alanine | cytosol | 5.1.1.1 | 1328332.3.623.peg or 1328332.3.2530.peg | -
D-alanine--D-alanine ligase (EC 6.3.2.4) | 2 D-alanine + ATP → ADP + D-Alanyl-D-alanine + proton + hydrogenphosphate | cytosol | 6.3.2.4 | - | -
D-Amino acid dehydrogenase | D-alanine + Flavin adenine dinucleotide oxidized + Water → Flavin adenine dinucleotide reduced + Ammonium + Pyruvate | cytosol | 1.4.99.1 | L096_RS0112515 | -
N-Acetyl-L-Aspartate Amidohydrolase | N-acetyl-L-aspartate(2-) + Water → Acetate + L-aspartate | cytosol | 3.5.1.15 | WP_024154666.1 or L096_RS0106265 | -
Argininosuccinate Synthase | L-aspartate + ATP + L-citrulline → AMP + N(omega)-(L-Arginino)succinate + proton + Diphosphate | cytosol | 6.3.4.5 | 1328332.3.3088_23.peg | -
Argininosuccinate Lyase | N(omega)-(L-Arginino)succinate ⇌ L-arginine + Fumarate | cytosol | 4.3.2.1 | 1328332.3.1427_26.peg or 1328332.3.4103_25.peg | -
Asparagine Synthase (Glutamine-Hydrolysing) | L-aspartate + ATP + L-glutamine + Water → AMP + L-asparagine + L-glutamate + proton + Diphosphate | cytosol | 6.3.5.4 | 1328332.3.969_11.peg | -
L Aspartate ammonia ligase ADP forming | L-aspartate + ATP + Ammonium ⇌ ADP + L-asparagine + proton + hydrogenphosphate | cytosol | - | WP_000442833.1 or L096_RS0116075 | -
L-Asparagine Amidohydrolase / Cyanoamino Acid Metabolism / Nitrogen Metabolism Ec:3.5.1.1 Ec:3.5.1.38 | L-asparagine + Water → L-aspartate + Ammonium | cytosol | 3.5.1.38 | 1328332.3.1275_16.peg or 1328332.3.2901_15.peg or 1328332.3.3282_15.peg | -
asparagine synthetase | L-aspartate + ATP + Ammonium → AMP + L-asparagine + proton + Diphosphate | cytosol | 6.3.1.1 | 1328332.3.1225.peg | -
L-aspartase | L-aspartate → Fumarate + Ammonium | cytosol | 4.3.1.1 | WP_000069440.1 or L096_RS0101510 | -
Aspartate Transaminase | 2-Oxoglutarate + L-aspartate ⇌ L-glutamate + Oxaloacetate | cytosol | 2.6.1.1 | 1328332.3.1996.peg or 1328332.3.2039.peg or 1328332.3.3607.peg or 1328332.3.4295.peg | -

Genes: 1328332.3.623.peg, 1328332.3.2530.peg, 1328332.3.1427_26.peg, 1328332.3.4103_25.peg, 1328332.3.3088_23.peg, 1328332.3.969_11.peg, 1328332.3.1225.peg, WP_000442833.1, L096_RS0116075, WP_000069440.1, L096_RS0101510, 1328332.3.1996.peg, 1328332.3.2039.peg, 1328332.3.3607.peg, 1328332.3.4295.peg, L096_RS0112515, WP_024154666.1, L096_RS0106265, 1328332.3.1275_16.peg, 1328332.3.2901_15.peg, 1328332.3.3282_15.peg

Subsystem: Alanine and aspartate metabolism